Lactobacillus salivarius strain CCuG47826 (Tjmoutinho/Lactobacillus): Amino sugar and nucleotide sugar metabolism
Organism: Ligilactobacillus salivarius
17 reactions and 20 genes.
The model file names no subsystems; reactions are grouped by the subsystem or pathway that their identifiers have in BiGG, VMH, KEGG or MetaCyc, so a group may be only a fragment of its pathway.

1. N-Acetylneuraminate pyruvate-lyase (N-acetyl-D-mannosamine-forming), EC 2.7.1.59, 4.1.3.3, 4.2.1.66
   Neu5Ac ⇌ Pyruvate + N-Acetyl-D-mannosamine  (cytosol)
   Genes: 1624__SBML_DOT<SBML_DOT__peg_._1272 or 1624__SBML_DOT<SBML_DOT__peg_._1272

2. ATP:N-acyl-D-mannosamine 6-phosphotransferase, EC 2.7.1.60
   ATP + N-Acetyl-D-mannosamine ⇌ ADP + H+ + N-Acetylmannosamine 6-phosphate  (cytosol)
   Genes: 1624__SBML_DOT<SBML_DOT__peg_._1271

3. N-Acetyl-D-glucosamine 6-phosphate 2-epimerase, EC 5.1.3.9
   N-Acetyl-D-glucosamine 6-phosphate ⇌ N-Acetylmannosamine 6-phosphate  (cytosol)
   Genes: 1624__SBML_DOT<SBML_DOT__peg_._1273

4. ATP:L-arabinose 1-phosphotransferase, EC 2.7.1.46
   ATP + L-Arabinose ⇌ ADP + H+ + beta-L-Arabinose 1-phosphate  (cytosol)
   Genes: 1624__SBML_DOT<SBML_DOT__peg_._1130

5. CDP-3,6-dideoxy-D-glucose 2-epimerase, EC 5.1.3.10
   CDPparatose ⇌ CDPtyvelose  (cytosol)
   Genes: 1624__SBML_DOT<SBML_DOT__peg_._636

6. N-Acetyl-D-glucosamine-6-phosphate amidohydrolase, EC 3.5.1.25
   H2O + N-Acetyl-D-glucosamine 6-phosphate ⇌ Acetate + D-Glucosamine phosphate  (cytosol)
   Genes: 1624__SBML_DOT<SBML_DOT__peg_._811

7. D-glucosamine-6-phosphate aminohydrolase (ketol isomerizing), EC 3.5.99.6
   H2O + D-Glucosamine phosphate → NH3 + D-fructose-6-phosphate  (cytosol)
   Genes: 1624__SBML_DOT<SBML_DOT__peg_._810

8. D-Glucosamine 1-phosphate 1,6-phosphomutase, EC 5.4.2.10
   D-Glucosamine1-phosphate ⇌ D-Glucosamine phosphate  (cytosol)
   Genes: 1624__SBML_DOT<SBML_DOT__peg_._417 or 1624__SBML_DOT<SBML_DOT__peg_._449

9. UTP:alpha-D-xylose-1-phosphate uridylyltransferase, EC 2.7.7.11
   UTP + alpha-D-Xylose 1-phosphate ⇌ PPi + H+ + UDP-xylose  (cytosol)
   Genes: 1624__SBML_DOT<SBML_DOT__peg_._868 or 1624__SBML_DOT<SBML_DOT__peg_._869

10. UDP-N-acetylmuramate:NADP+ oxidoreductase, EC 1.1.1.158, 1.3.1.98
   NADP + UDP-MurNAc ⇌ NADPH + H+ + UDP-N-acetylglucosamine enolpyruvate  (cytosol)
   Genes: 1624__SBML_DOT<SBML_DOT__peg_._421

11. Phosphoenolpyruvate:UDP-N-acetyl-D-glucosamine 1-carboxyvinyl-transferase, EC 2.5.1.7
   UDP-N-acetylglucosamine + Phosphoenolpyruvate ⇌ Phosphate + UDP-N-acetylglucosamine enolpyruvate  (cytosol)
   Genes: 1624__SBML_DOT<SBML_DOT__peg_._1554 or 1624__SBML_DOT<SBML_DOT__peg_._1800

12. Acetyl-CoA:D-glucosamine-1-phosphate N-acetyltransferase, EC 2.3.1.157
   Acetyl-CoA + D-Glucosamine1-phosphate → CoA + H+ + N-Acetyl-D-glucosamine1-phosphate  (cytosol)
   Genes: 1624__SBML_DOT<SBML_DOT__peg_._1526 and 1624__SBML_DOT<SBML_DOT__peg_._1526

13. UTP:N-acetyl-alpha-D-glucosamine-1-phosphate uridylyltransferase, EC 2.7.7.23
   UTP + N-Acetyl-D-glucosamine1-phosphate ⇌ PPi + UDP-N-acetylglucosamine  (cytosol)
   Genes: (1624__SBML_DOT<SBML_DOT__peg_._1526 and 1624__SBML_DOT<SBML_DOT__peg_._1526) or 1624__SBML_DOT<SBML_DOT__peg_._653

14. UDP-N-acetyl-D-glucosamine 2-epimerase, EC 3.2.1.183, 5.1.3.14
   H2O + UDP-N-acetylglucosamine → UDP + N-Acetyl-D-mannosamine  (cytosol)
   Genes: 1624__SBML_DOT<SBML_DOT__peg_._636

15. UDP-N-acetyl-D-glucosamine 4-epimerase, EC 5.1.3.2, 5.1.3.7
   UDP-N-acetylglucosamine ⇌ UDP-N-acetyl-D-galactosamine  (cytosol)
   Genes: 1624__SBML_DOT<SBML_DOT__peg_._1593 or 1624__SBML_DOT<SBML_DOT__peg_._206 or 1624__SBML_DOT<SBML_DOT__peg_._855

16. UDP-N-acetyl-D-glucosamine 2-epimerase, EC 5.1.3.14
   UDP-N-acetylglucosamine ⇌ UDP-N-acetyl-D-mannosamine  (cytosol)
   Genes: 1624__SBML_DOT<SBML_DOT__peg_._636

17. ATP:D-galacturonate 1-phosphotransferase, EC 2.7.1.44
   ATP + D-Galacturonate ⇌ ADP + H+ + D-Galacturonate 1-phosphate  (cytosol)
   Genes: 1624__SBML_DOT<SBML_DOT__peg_._51